Metabolic pathways - Thalassolituus oleivorans MIL-1 (part 3 of 7)
KEGG pathway tol01100
Organism: Thalassolituus oleivorans MIL-1 (Prokaryotes > Bacteria > other Gammaproteobacteria > Thalassolituus)
Genes are placed on KEGG's reference pathway by orthology. The organism may not use every step.

[Ornithine biosynthesis, glutamate => ornithine (module M00028, complete in this genome)]
(3) N-Acetyl-L-glutamate 5-phosphate <=> N-Acetyl-L-glutamate 5-semialdehyde. N-Acetyl-L-glutamate 5-semialdehyde + Orthophosphate + NADP+ <=> N-Acetyl-L-glutamate 5-phosphate + NADPH + H+ (R03443, EC 1.2.1.38). Catalysed by N-acetyl-gamma-glutamyl-phosphate reductase: TOL_0311.
(4) N-Acetyl-L-glutamate 5-semialdehyde <=> N-Acetylornithine. N-Acetylornithine + 2-Oxoglutarate <=> N-Acetyl-L-glutamate 5-semialdehyde + L-Glutamate (R02283, EC 2.6.1.11). Catalysed by acetylornithine/N-succinyldiaminopimelate aminotransferase: TOL_2463.
(5) N-Acetylornithine <=> L-Ornithine. N-Acetylornithine + H2O <=> Acetate + L-Ornithine (R00669, EC 3.5.1.16). Catalysed by acetylornithine deacetylase: TOL_3583. Alternatively: N-Acetylornithine + L-Glutamate <=> L-Ornithine + N-Acetyl-L-glutamate (R02282, EC 2.3.1.35). Catalysed by glutamate N-acetyltransferase / amino-acid N-acetyltransferase: TOL_0811.

[Threonine biosynthesis, aspartate => homoserine => threonine (module M00018, complete in this genome)]
(1) L-Aspartate <=> 4-Phospho-L-aspartate. Reaction R00480 (TOL_0447, TOL_3539), as in step 1 of module M00016.
(2) 4-Phospho-L-aspartate <=> L-Aspartate 4-semialdehyde. Reaction R02291 (TOL_1531), as in step 2 of module M00016.
(3) L-Aspartate 4-semialdehyde <=> L-Homoserine. L-Homoserine + NAD+ <=> L-Aspartate 4-semialdehyde + NADH + H+ (R01773, EC 1.1.1.3). Catalysed by homoserine dehydrogenase: TOL_2405. Alternatively: L-Homoserine + NADP+ <=> L-Aspartate 4-semialdehyde + NADPH + H+ (R01775, EC 1.1.1.3). Catalysed by homoserine dehydrogenase: TOL_2405.
(4) L-Homoserine <=> O-Phospho-L-homoserine. ATP + L-Homoserine <=> ADP + O-Phospho-L-homoserine (R01771, EC 2.7.1.39). Catalysed by phosphoserine / homoserine phosphotransferase: TOL_1620; homoserine kinase type II: TOL_0085.
(5) O-Phospho-L-homoserine <=> L-Threonine. O-Phospho-L-homoserine + H2O <=> L-Threonine + Orthophosphate (R01466, EC 4.2.3.1). Catalysed by threonine synthase: TOL_0990.

[Pyrimidine deoxyribonucleotide biosynthesis, UDP => dTTP (module M00938, complete in this genome)]
(1) UDP <=> dUDP. Reaction R02018 (TOL_2471, TOL_2472), as in step 7 of module M00053.
(2) dUDP <=> dUTP. Reaction R02331 (TOL_0948), as in step 8 of module M00053.
(3) dUTP <=> dUMP. dUTP + H2O <=> dUMP + Diphosphate (R02100, EC 3.6.1.23). Catalysed by dUTP diphosphatase: TOL_0209.
(4) dUMP <=> dTMP. dUMP + 5,10-Methylenetetrahydrofolate <=> Dihydrofolate + dTMP (R02101, EC 2.1.1.45). Catalysed by thymidylate synthase: TOL_3596.
(5) dTMP <=> dTDP. ATP + dTMP <=> ADP + dTDP (R02094, EC 2.7.4.9). Catalysed by dTMP kinase: TOL_1652.
(6) dTDP <=> dTTP. ATP + dTDP <=> ADP + dTTP (R02093, EC 2.7.4.6). Catalysed by nucleoside-diphosphate kinase: TOL_0948.

[Adenine ribonucleotide degradation, AMP => Urate (module M00958, complete in this genome)]
(1) AMP <=> IMP. Reaction R00181. No gene is listed for this step.
(2) IMP <=> Inosine. IMP + H2O <=> Inosine + Orthophosphate (R01126, EC 3.1.3.5, 3.1.3.-). Catalysed by 5'/3'-nucleotidase: TOL_3061; 5'-nucleotidase / UDP-sugar diphosphatase: TOL_2248; GMP/IMP 5'-nucleotidase: TOL_3632.
(3) From the substrate of step 1: AMP <=> Adenosine. AMP + H2O <=> Adenosine + Orthophosphate (R00183, EC 3.1.3.5). Catalysed by 5'/3'-nucleotidase: TOL_3061; 5'-nucleotidase / UDP-sugar diphosphatase: TOL_2248.
(4) Adenosine <=> Inosine. Adenosine + H2O <=> Inosine + Ammonia (R01560, EC 3.5.4.4). Catalysed by adenosine deaminase: TOL_3290; purine-nucleoside/S-methyl-5'-thioadenosine phosphorylase / adenosine deaminase: TOL_2862.
(5) Inosine <=> Hypoxanthine. Inosine + Orthophosphate <=> Hypoxanthine + alpha-D-Ribose 1-phosphate (R01863, EC 2.4.2.1). Catalysed by purine-nucleoside/S-methyl-5'-thioadenosine phosphorylase / adenosine deaminase: TOL_2862; purine/pyrimidine-nucleoside phosphorylase: TOL_2682.
(6) Hypoxanthine <=> Xanthine. Hypoxanthine + NAD+ + H2O <=> Xanthine + NADH + H+ (R01768, EC 1.17.1.4). Catalysed by xanthine dehydrogenase small subunit: TOL_3285; xanthine dehydrogenase large subunit: TOL_3284.
(7) Xanthine <=> Urate. Xanthine + NAD+ + H2O <=> Urate + NADH + H+ (R02103, EC 1.17.1.4). Catalysed by xanthine dehydrogenase small subunit: TOL_3285; xanthine dehydrogenase large subunit: TOL_3284.

[Guanine ribonucleotide biosynthesis, IMP => GDP,GTP (module M00050, complete in this genome)]
(1) IMP <=> Xanthosine 5'-phosphate. IMP + NAD+ + H2O <=> Xanthosine 5'-phosphate + NADH + H+ (R01130, EC 1.1.1.205). Catalysed by IMP dehydrogenase: TOL_1265.
(2) Xanthosine 5'-phosphate <=> GMP. ATP + Xanthosine 5'-phosphate + Ammonia <=> AMP + Diphosphate + GMP (R01230, EC 6.3.5.2). Catalysed by GMP synthase (glutamine-hydrolysing): TOL_1266. Alternatively: ATP + Xanthosine 5'-phosphate + L-Glutamine + H2O <=> AMP + Diphosphate + GMP + L-Glutamate (R01231, EC 6.3.5.2). Catalysed by GMP synthase (glutamine-hydrolysing): TOL_1266.
(3) GMP <=> GDP. ATP + GMP <=> ADP + GDP (R00332, EC 2.7.4.8). Catalysed by guanylate kinase: TOL_0177.
(4) GDP <=> GTP. ATP + GDP <=> ADP + GTP (R00330, EC 2.7.4.6). Catalysed by nucleoside-diphosphate kinase: TOL_0948.

[Pyrimidine ribonucleotide biosynthesis, UMP => UDP/UTP,CDP/CTP (module M00052, complete in this genome)]
(1) UMP <=> UDP. ATP + UMP <=> ADP + UDP (R00158, EC 2.7.4.22). Catalysed by uridylate kinase: TOL_2444.
(2) UDP <=> UTP. ATP + UDP <=> ADP + UTP (R00156, EC 2.7.4.6). Catalysed by nucleoside-diphosphate kinase: TOL_0948.
(3) UTP <=> CTP. ATP + UTP + Ammonia <=> ADP + Orthophosphate + CTP (R00571, EC 6.3.4.2). Catalysed by CTP synthase: TOL_3077. Alternatively: ATP + UTP + L-Glutamine + H2O <=> ADP + Orthophosphate + CTP + L-Glutamate (R00573, EC 6.3.4.2). Catalysed by CTP synthase: TOL_3077.
(4) CTP <=> CDP. ATP + CDP <=> ADP + CTP (R00570, EC 2.7.4.6). Catalysed by nucleoside-diphosphate kinase: TOL_0948.

[Ectoine biosynthesis, aspartate => ectoine (module M00033, complete in this genome)]
(1) L-Aspartate <=> 4-Phospho-L-aspartate. Reaction R00480 (TOL_0447, TOL_3539), as in step 1 of module M00016.
(2) 4-Phospho-L-aspartate <=> L-Aspartate 4-semialdehyde. Reaction R02291 (TOL_1531), as in step 2 of module M00016.
(3) L-Aspartate 4-semialdehyde <=> L-2,4-Diaminobutanoate. L-Glutamate + L-Aspartate 4-semialdehyde <=> 2-Oxoglutarate + L-2,4-Diaminobutanoate (R06977, EC 2.6.1.76). Catalysed by diaminobutyrate-2-oxoglutarate transaminase: TOL_1523, TOL_3541.
(4) L-2,4-Diaminobutanoate <=> N(gamma)-Acetyldiaminobutyrate. L-2,4-Diaminobutanoate + Acetyl-CoA <=> N(gamma)-Acetyldiaminobutyrate + CoA (R06978, EC 2.3.1.178). Catalysed by L-2,4-diaminobutyric acid acetyltransferase: TOL_3542.
(5) N(gamma)-Acetyldiaminobutyrate <=> Ectoine. N(gamma)-Acetyldiaminobutyrate <=> H2O + Ectoine (R06979, EC 4.2.1.108). Catalysed by L-ectoine synthase: TOL_3540.

[ADP-LDmanHep biosynthesis, sedoheptulose-7P => ADP-LDmanHep (module M00064, complete in this genome)]
(1) Sedoheptulose 7-phosphate <=> D-glycero-beta-D-manno-Heptose 7-phosphate (R05645, EC 5.3.1.28). Catalysed by D-sedoheptulose 7-phosphate isomerase: TOL_0840, TOL_2193.
(2) D-glycero-beta-D-manno-Heptose 7-phosphate <=> D-glycero-beta-D-manno-Heptose 1,7-bisphosphate. ATP + D-glycero-beta-D-manno-Heptose 7-phosphate <=> ADP + D-glycero-beta-D-manno-Heptose 1,7-bisphosphate (R05646, EC 2.7.1.167). Catalysed by D-beta-D-heptose 7-phosphate kinase / D-beta-D-heptose 1-phosphate adenosyltransferase: TOL_0035.
(3) D-glycero-beta-D-manno-Heptose 1,7-bisphosphate <=> D-glycero-beta-D-manno-Heptose 1-phosphate. D-glycero-beta-D-manno-Heptose 1,7-bisphosphate + H2O <=> D-glycero-beta-D-manno-Heptose 1-phosphate + Orthophosphate (R05647, EC 3.1.3.82). Catalysed by D-glycero-D-manno-heptose 1,7-bisphosphate phosphatase: TOL_0018.
(4) D-glycero-beta-D-manno-Heptose 1-phosphate <=> ADP-D-glycero-beta-D-manno-heptose. ATP + D-glycero-beta-D-manno-Heptose 1-phosphate <=> Diphosphate + ADP-D-glycero-beta-D-manno-heptose (R05644, EC 2.7.7.70). Catalysed by D-beta-D-heptose 7-phosphate kinase / D-beta-D-heptose 1-phosphate adenosyltransferase: TOL_0035.
(5) ADP-D-glycero-beta-D-manno-heptose <=> ADP-L-glycero-beta-D-manno-heptose (R05176, EC 5.1.3.20). Catalysed by ADP-L-glycero-D-manno-heptose 6-epimerase: TOL_0036.

[NAD biosynthesis, aspartate => quinolinate => NAD (module M00115, complete in this genome)]
(1) L-Aspartate <=> Iminoaspartate. L-Aspartate + Oxygen <=> Iminoaspartate + Hydrogen peroxide (R00481, EC 1.4.3.16). Catalysed by L-aspartate oxidase: TOL_0913.
(2) Iminoaspartate <=> Quinolinate. Quinolinate + 2 H2O + Orthophosphate <=> Iminoaspartate + Glycerone phosphate (R04292, EC 2.5.1.72). Catalysed by quinolinate synthase: TOL_2134.
(3) Quinolinate <=> Nicotinate D-ribonucleotide. Nicotinate D-ribonucleotide + Diphosphate + CO2 <=> Quinolinate + 5-Phospho-alpha-D-ribose 1-diphosphate (R03348, EC 2.4.2.19). Catalysed by nicotinate-nucleotide pyrophosphorylase (carboxylating): TOL_0693.
(4) Nicotinate D-ribonucleotide <=> Deamino-NAD+. ATP + Nicotinate D-ribonucleotide <=> Diphosphate + Deamino-NAD+ (R03005, EC 2.7.7.18). Catalysed by nicotinate-nucleotide adenylyltransferase: TOL_2908.
(5) Deamino-NAD+ <=> NAD+. ATP + Deamino-NAD+ + L-Glutamine + H2O <=> AMP + Diphosphate + NAD+ + L-Glutamate (R00257, EC 6.3.5.1). Catalysed by NAD+ synthase (glutamine-hydrolysing): TOL_2866.

[Pantothenate biosynthesis, valine/L-aspartate => pantothenate (module M00119, complete in this genome)]
(1) L-Valine <=> 3-Methyl-2-oxobutanoic acid. Reaction R01214 (TOL_0297), as in step 5 of module M00019.
(2) 3-Methyl-2-oxobutanoic acid <=> 2-Dehydropantoate. 5,10-Methylenetetrahydrofolate + 3-Methyl-2-oxobutanoic acid + H2O <=> Tetrahydrofolate + 2-Dehydropantoate (R01226, EC 2.1.2.11). Catalysed by 3-methyl-2-oxobutanoate hydroxymethyltransferase: TOL_3003.
(3) 2-Dehydropantoate <=> (R)-Pantoate. (R)-Pantoate + NADP+ <=> 2-Dehydropantoate + NADPH + H+ (R02472, EC 1.1.1.169). Catalysed by 2-dehydropantoate 2-reductase: TOL_0520, TOL_2829.
(4) New starting compound: L-Aspartate <=> beta-Alanine. L-Aspartate <=> beta-Alanine + CO2 (R00489, EC 4.1.1.11). Catalysed by aspartate 1-decarboxylase: TOL_3005.
(5) (R)-Pantoate + beta-Alanine <=> Pantothenate. ATP + (R)-Pantoate + beta-Alanine <=> AMP + Diphosphate + Pantothenate (R02473, EC 6.3.2.1). Catalysed by pantoate--beta-alanine ligase: TOL_3004.

[Pentose phosphate pathway, non-oxidative phase, fructose-6P => ribose-5P (module M00007, complete in this genome)]
(1) D-Fructose 6-phosphate + D-Glyceraldehyde 3-phosphate <=> D-Erythrose 4-phosphate + D-Xylulose 5-phosphate (R01067, EC 2.2.1.1). Catalysed by transketolase: TOL_3161.
(2) D-Erythrose 4-phosphate + D-Fructose 6-phosphate <=> Sedoheptulose 7-phosphate + D-Glyceraldehyde 3-phosphate. Sedoheptulose 7-phosphate + D-Glyceraldehyde 3-phosphate <=> D-Erythrose 4-phosphate + D-Fructose 6-phosphate (R08575, EC 2.2.1.2). Catalysed by transaldolase: TOL_1805.
(3) Sedoheptulose 7-phosphate + D-Glyceraldehyde 3-phosphate <=> D-Ribose 5-phosphate + D-Xylulose 5-phosphate (R01641, EC 2.2.1.1). Catalysed by transketolase: TOL_3161.
(4) D-Xylulose 5-phosphate <=> D-Ribulose 5-phosphate. D-Ribulose 5-phosphate <=> D-Xylulose 5-phosphate (R01529, EC 5.1.3.1). Catalysed by ribulose-phosphate 3-epimerase: TOL_2698.
(5) D-Ribulose 5-phosphate <=> D-Ribose 5-phosphate. D-Ribose 5-phosphate <=> D-Ribulose 5-phosphate (R01056, EC 5.3.1.6). Catalysed by ribose 5-phosphate isomerase A: TOL_3557.

[Coenzyme A biosynthesis, pantothenate => CoA (module M00120, complete in this genome)]
(1) Pantothenate <=> D-4'-Phosphopantothenate. ATP + Pantothenate <=> ADP + D-4'-Phosphopantothenate (R03018, EC 2.7.1.33). Catalysed by type III pantothenate kinase: TOL_3472.
(2) D-4'-Phosphopantothenate <=> (R)-4'-Phosphopantothenoyl-L-cysteine. CTP + D-4'-Phosphopantothenate + L-Cysteine <=> CMP + Diphosphate + (R)-4'-Phosphopantothenoyl-L-cysteine (R04231, EC 6.3.2.5). Catalysed by phosphopantothenoylcysteine decarboxylase / phosphopantothenate---cysteine ligase: TOL_0210.
(3) (R)-4'-Phosphopantothenoyl-L-cysteine <=> Pantetheine 4'-phosphate. (R)-4'-Phosphopantothenoyl-L-cysteine <=> Pantetheine 4'-phosphate + CO2 (R03269, EC 4.1.1.36). Catalysed by phosphopantothenoylcysteine decarboxylase / phosphopantothenate---cysteine ligase: TOL_0210.
(4) Pantetheine 4'-phosphate <=> Dephospho-CoA. ATP + Pantetheine 4'-phosphate <=> Diphosphate + Dephospho-CoA (R03035, EC 2.7.7.3). Catalysed by pantetheine-phosphate adenylyltransferase: TOL_0220.
(5) Dephospho-CoA <=> CoA. ATP + Dephospho-CoA <=> ADP + CoA (R00130, EC 2.7.1.24). Catalysed by dephospho-CoA kinase: TOL_0688.

[Biotin biosynthesis, pimeloyl-ACP/CoA => biotin (module M00123, complete in this genome)]
(1) Pimeloyl-[acyl-carrier protein] <=> 8-Amino-7-oxononanoate. Pimeloyl-[acyl-carrier protein] + L-Alanine <=> 8-Amino-7-oxononanoate + Acyl-carrier protein + CO2 (R10124, EC 2.3.1.47). Catalysed by 8-amino-7-oxononanoate synthase: TOL_0780.
(2) New starting compound: Pimeloyl-CoA <=> 8-Amino-7-oxononanoate. Pimeloyl-CoA + L-Alanine <=> 8-Amino-7-oxononanoate + CoA + CO2 (R03210, EC 2.3.1.47). Catalysed by 8-amino-7-oxononanoate synthase: TOL_0780.
(3) 8-Amino-7-oxononanoate <=> 7,8-Diaminononanoate. S-Adenosyl-L-methionine + 8-Amino-7-oxononanoate <=> S-Adenosyl-4-methylthio-2-oxobutanoate + 7,8-Diaminononanoate (R03231, EC 2.6.1.62). Catalysed by adenosylmethionine---8-amino-7-oxononanoate aminotransferase: TOL_0781.
(4) 7,8-Diaminononanoate <=> Dethiobiotin. ATP + 7,8-Diaminononanoate + CO2 <=> ADP + Orthophosphate + Dethiobiotin (R03182, EC 6.3.3.3). Catalysed by dethiobiotin synthetase: TOL_0778.
(5) Dethiobiotin <=> Biotin. Dethiobiotin + Sulfur donor + 2 S-Adenosyl-L-methionine + 2 e- + 2 H+ <=> Biotin + 2 L-Methionine + 2 5'-Deoxyadenosine (R01078, EC 2.8.1.6). Catalysed by biotin synthase: TOL_0640.

[Molybdenum cofactor biosynthesis, GTP => molybdenum cofactor (module M00880, complete in this genome)]
(1) GTP <=> (8S)-3',8-Cyclo-7,8-dihydroguanosine 5'-triphosphate. GTP + S-Adenosyl-L-methionine + Reduced acceptor <=> (8S)-3',8-Cyclo-7,8-dihydroguanosine 5'-triphosphate + 5'-Deoxyadenosine + L-Methionine + Acceptor (R09394, EC 4.1.99.22). Catalysed by GTP 3',8-cyclase: moaA (TOL_3519).
(2) (8S)-3',8-Cyclo-7,8-dihydroguanosine 5'-triphosphate <=> Precursor Z. (8S)-3',8-Cyclo-7,8-dihydroguanosine 5'-triphosphate + H2O <=> Precursor Z + Diphosphate (R11372, EC 4.6.1.17). Catalysed by cyclic pyranopterin monophosphate synthase: TOL_3522.
(3) Precursor Z <=> Molybdopterin. Precursor Z + 2 Thiocarboxy-[sulfur-carrier protein] <=> Molybdopterin + 2 Sulfur-carrier protein (R09395, EC 2.8.1.12). Catalysed by molybdopterin synthase catalytic subunit: TOL_3524.
(4) Molybdopterin <=> Adenylated molybdopterin. ATP + Molybdopterin <=> Diphosphate + Adenylated molybdopterin (R09726, EC 2.7.7.75). Catalysed by molybdopterin adenylyltransferase: TOL_3521.
(5) Adenylated molybdopterin <=> Molybdoenzyme molybdenum cofactor. Adenylated molybdopterin + Molybdate <=> Molybdoenzyme molybdenum cofactor + AMP + H2O (R09735, EC 2.10.1.1). Catalysed by molybdopterin molybdotransferase: TOL_3131.

[Adenine ribonucleotide biosynthesis, IMP => ADP,ATP (module M00049, complete in this genome)]
(1) IMP <=> N6-(1,2-Dicarboxyethyl)-AMP. GTP + IMP + L-Aspartate <=> GDP + Orthophosphate + N6-(1,2-Dicarboxyethyl)-AMP (R01135, EC 6.3.4.4). Catalysed by adenylosuccinate synthase: TOL_3019.
(2) N6-(1,2-Dicarboxyethyl)-AMP <=> AMP. N6-(1,2-Dicarboxyethyl)-AMP <=> Fumarate + AMP (R01083, EC 4.3.2.2). Catalysed by adenylosuccinate lyase: TOL_1898.
(3) AMP <=> ADP. ATP + AMP <=> 2 ADP (R00127, EC 2.7.4.3). Catalysed by adenylate kinase: TOL_0933.
(4) ADP <=> ATP. ATP + NDP <=> ADP + Nucleoside triphosphate (R00331, EC 2.7.4.6). Catalysed by nucleoside-diphosphate kinase: TOL_0948.

[CMP-KDO biosynthesis, ribulose-5P => CMP-KDO (module M00063, complete in this genome)]
(1) D-Ribulose 5-phosphate <=> D-Arabinose 5-phosphate. D-Arabinose 5-phosphate <=> D-Ribulose 5-phosphate (R01530, EC 5.3.1.13). Catalysed by arabinose-5-phosphate isomerase: TOL_2563, TOL_3096.
(2) D-Arabinose 5-phosphate <=> 3-Deoxy-D-manno-octulosonate 8-phosphate. 3-Deoxy-D-manno-octulosonate 8-phosphate + Orthophosphate <=> Phosphoenolpyruvate + D-Arabinose 5-phosphate + H2O (R03254, EC 2.5.1.55). Catalysed by 2-dehydro-3-deoxyphosphooctonate aldolase (KDO 8-P synthase): TOL_2883.
(3) 3-Deoxy-D-manno-octulosonate 8-phosphate <=> 3-Deoxy-D-manno-octulosonate. 3-Deoxy-D-manno-octulosonate 8-phosphate + H2O <=> 3-Deoxy-D-manno-octulosonate + Orthophosphate (R03350, EC 3.1.3.45). Catalysed by 3-deoxy-D-manno-octulosonate 8-phosphate phosphatase (KDO 8-P phosphatase): TOL_1904.
(4) 3-Deoxy-D-manno-octulosonate <=> CMP-3-deoxy-D-manno-octulosonate. CTP + 3-Deoxy-D-manno-octulosonate <=> Diphosphate + CMP-3-deoxy-D-manno-octulosonate (R03351, EC 2.7.7.38). Catalysed by 3-deoxy-manno-octulosonate cytidylyltransferase (CMP-KDO synthetase): TOL_1902.

[Entner-Doudoroff pathway, glucose-6P => glyceraldehyde-3P + pyruvate (module M00008, complete in this genome)]
(1) beta-D-Glucose 6-phosphate <=> D-Glucono-1,5-lactone 6-phosphate. beta-D-Glucose 6-phosphate + NADP+ <=> D-Glucono-1,5-lactone 6-phosphate + NADPH + H+ (R02736, EC 1.1.1.363, 1.1.1.49). Catalysed by glucose-6-phosphate 1-dehydrogenase: TOL_2115.
(2) D-Glucono-1,5-lactone 6-phosphate <=> 6-Phospho-D-gluconate. D-Glucono-1,5-lactone 6-phosphate + H2O <=> 6-Phospho-D-gluconate (R02035, EC 3.1.1.31). Catalysed by 6-phosphogluconolactonase: TOL_2114.
(3) 6-Phospho-D-gluconate <=> 2-Dehydro-3-deoxy-6-phospho-D-gluconate. 6-Phospho-D-gluconate <=> 2-Dehydro-3-deoxy-6-phospho-D-gluconate + H2O (R02036, EC 4.2.1.12). Catalysed by phosphogluconate dehydratase: TOL_2113.
(4) 2-Dehydro-3-deoxy-6-phospho-D-gluconate <=> D-Glyceraldehyde 3-phosphate + Pyruvate (R05605, EC 4.1.2.14). Catalysed by 2-dehydro-3-deoxyphosphogluconate aldolase / (4S)-4-hydroxy-2-oxoglutarate aldolase: TOL_2112.

[Glycine cleavage system (module M00621, complete in this genome)]
(1) Glycine + Lipoylprotein <=> [Protein]-S8-aminomethyldihydrolipoyllysine + CO2 (R03425, EC 1.4.4.2). Catalysed by glycine cleavage system P protein (glycine dehydrogenase): TOL_0769.
(2) [Protein]-S8-aminomethyldihydrolipoyllysine + Tetrahydrofolate <=> Dihydrolipoylprotein + 5,10-Methylenetetrahydrofolate + Ammonia (R04125, EC 2.1.2.10). Catalysed by glycine cleavage system T protein (aminomethyltransferase): TOL_0771.
(3) Dihydrolipoylprotein <=> Lipoylprotein. Dihydrolipoylprotein + NAD+ <=> Lipoylprotein + NADH + H+ (R03815, EC 1.8.1.4). Catalysed by dihydrolipoyl dehydrogenase: TOL_1496.
(4) From the substrate of step 2: Glycine + Tetrahydrofolate <=> Ammonia + 5,10-Methylenetetrahydrofolate. Glycine + Tetrahydrofolate + NAD+ <=> 5,10-Methylenetetrahydrofolate + Ammonia + CO2 + NADH + H+ (R01221, EC 1.4.1.27). Catalysed by glycine cleavage system P protein (glycine dehydrogenase): TOL_0769; dihydrolipoyl dehydrogenase: TOL_1496; glycine cleavage system T protein (aminomethyltransferase): TOL_0771; glycine cleavage system H protein: TOL_0770.

[Leucine biosynthesis, 2-oxoisovalerate => 2-oxoisocaproate (module M00432, complete in this genome)]
(1) 3-Methyl-2-oxobutanoic acid + Acetyl-CoA <=> alpha-Isopropylmalate. alpha-Isopropylmalate + CoA <=> Acetyl-CoA + 3-Methyl-2-oxobutanoic acid + H2O (R01213, EC 2.3.3.13). Catalysed by 2-isopropylmalate synthase: TOL_0328, TOL_2652.
(2) alpha-Isopropylmalate => (2R,3S)-3-Isopropylmalate. alpha-Isopropylmalate <=> 2-Isopropylmaleate + H2O (R03968, EC 4.2.1.33). Catalysed by 3-isopropylmalate/(R)-2-methylmalate dehydratase large subunit: TOL_1528; 3-isopropylmalate/(R)-2-methylmalate dehydratase small subunit: TOL_1529. Then: (2R,3S)-3-Isopropylmalate <=> 2-Isopropylmaleate + H2O (R04001, EC 4.2.1.33). Catalysed by 3-isopropylmalate/(R)-2-methylmalate dehydratase large subunit: TOL_1528; 3-isopropylmalate/(R)-2-methylmalate dehydratase small subunit: TOL_1529.
(3) (2R,3S)-3-Isopropylmalate <=> 4-Methyl-2-oxopentanoate. (2R,3S)-3-Isopropylmalate + NAD+ <=> (2S)-2-Isopropyl-3-oxosuccinate + NADH + H+ (R04426, EC 1.1.1.85). Catalysed by 3-isopropylmalate dehydrogenase: TOL_1530. Then: 4-Methyl-2-oxopentanoate + CO2 <=> (2S)-2-Isopropyl-3-oxosuccinate (R01652). Non-enzymatic.

[dTDP-L-Rha biosynthesis, Glc-1P => dTDP-L-Rha (module M00793, complete in this genome)]
(1) D-Glucose 1-phosphate <=> dTDP-glucose. dTTP + D-Glucose 1-phosphate <=> Diphosphate + dTDP-glucose (R02328, EC 2.7.7.24). Catalysed by glucose-1-phosphate thymidylyltransferase: TOL_2541.
(2) dTDP-glucose <=> dTDP-4-oxo-6-deoxy-D-glucose. dTDP-glucose <=> dTDP-4-oxo-6-deoxy-D-glucose + H2O (R06513, EC 4.2.1.46). Catalysed by dTDP-glucose 4,6-dehydratase: TOL_2542.
(3) dTDP-4-oxo-6-deoxy-D-glucose <=> dTDP-4-dehydro-beta-L-rhamnose (R06514, EC 5.1.3.13). Catalysed by dTDP-4-dehydrorhamnose 3,5-epimerase: TOL_2540.
(4) dTDP-4-dehydro-beta-L-rhamnose <=> dTDP-L-rhamnose. dTDP-L-rhamnose + NADP+ <=> dTDP-4-dehydro-beta-L-rhamnose + NADPH + H+ (R02777, EC 1.1.1.133). Catalysed by dTDP-4-dehydrorhamnose reductase: TOL_0677, TOL_2539.

[Lipoic acid biosynthesis, plants and bacteria, octanoyl-ACP => dihydrolipoyl-E2/H (module M00881, complete in this genome)]
(1) Octanoyl-[acp] <=> [Lipoyl-carrier protein E2]-N6-octanoyl-L-lysine. Octanoyl-[acp] + Lipoyl-carrier protein E2 <=> [Lipoyl-carrier protein E2]-N6-octanoyl-L-lysine + Acyl-carrier protein (R12427, EC 2.3.1.181). Catalysed by lipoyl(octanoyl) transferase: TOL_2894.
(2) [Lipoyl-carrier protein E2]-N6-octanoyl-L-lysine <=> Enzyme N6-(dihydrolipoyl)lysine. [Lipoyl-carrier protein E2]-N6-octanoyl-L-lysine + [Fe-S] cluster scaffold protein carrying a [4Fe-4S]2+ cluster + 2 S-Adenosyl-L-methionine + 2 Reduced [2Fe-2S] ferredoxin + 8 H+ <=> Enzyme N6-(dihydrolipoyl)lysine + [Fe-S] cluster scaffold protein + 2 Hydrogen sulfide + 4 Fe2+ + 2 L-Methionine + 2 5'-Deoxyadenosine + 2 Oxidized [2Fe-2S] ferredoxin (R12423, EC 2.8.1.8). Catalysed by lipoyl synthase: TOL_2893.
(3) From the substrate of step 1: Octanoyl-[acp] <=> [Glycine cleavage system H]-N6-octanoyl-L-lysine. Octanoyl-[acp] + Glycine cleavage system H <=> [Glycine cleavage system H]-N6-octanoyl-L-lysine + Acyl-carrier protein (R12428, EC 2.3.1.181). Catalysed by lipoyl(octanoyl) transferase: TOL_2894.
(4) [Glycine cleavage system H]-N6-octanoyl-L-lysine <=> Dihydrolipoylprotein. [Glycine cleavage system H]-N6-octanoyl-L-lysine + [Fe-S] cluster scaffold protein carrying a [4Fe-4S]2+ cluster + 2 S-Adenosyl-L-methionine + 2 Reduced [2Fe-2S] ferredoxin + 8 H+ <=> Dihydrolipoylprotein + [Fe-S] cluster scaffold protein + 2 Hydrogen sulfide + 4 Fe2+ + 2 L-Methionine + 2 5'-Deoxyadenosine + 2 Oxidized [2Fe-2S] ferredoxin (R12424, EC 2.8.1.8). Catalysed by lipoyl synthase: TOL_2893.

[Guanine ribonucleotide degradation, GMP => Urate (module M00959, complete in this genome)]
(1) GMP <=> Guanosine. GMP + H2O <=> Guanosine + Orthophosphate (R01227, EC 3.1.3.5, 3.1.3.-). Catalysed by 5'/3'-nucleotidase: TOL_3061; 5'-nucleotidase / UDP-sugar diphosphatase: TOL_2248; GMP/IMP 5'-nucleotidase: TOL_3632.
(2) Guanosine <=> Guanine. Guanosine + Orthophosphate <=> Guanine + alpha-D-Ribose 1-phosphate (R02147, EC 2.4.2.1). Catalysed by purine-nucleoside/S-methyl-5'-thioadenosine phosphorylase / adenosine deaminase: TOL_2862; purine/pyrimidine-nucleoside phosphorylase: TOL_2682.
(3) Guanine <=> Xanthine. Guanine + H2O <=> Xanthine + Ammonia (R01676, EC 3.5.4.3). Catalysed by guanine deaminase: TOL_3278.
(4) Xanthine <=> Urate. Reaction R02103 (TOL_3285, TOL_3284), as in step 7 of module M00958.

[GDP-DDmanHep biosynthesis, sedoheptulose-7P => GDP-DDmanHep (module M01028, complete in this genome)]
(1) Sedoheptulose 7-phosphate <=> D-glycero-alpha-D-manno-Heptose 7-phosphate (R09769, EC 5.3.1.28). Catalysed by D-sedoheptulose 7-phosphate isomerase: TOL_0840, TOL_2193.
(2) D-glycero-alpha-D-manno-Heptose 7-phosphate <=> D-glycero-alpha-D-manno-Heptose 1,7-bisphosphate. D-glycero-alpha-D-manno-Heptose 7-phosphate + ATP <=> D-glycero-alpha-D-manno-Heptose 1,7-bisphosphate + ADP (R09770, EC 2.7.1.168). Catalysed by D-glycero-alpha-D-manno-heptose-7-phosphate kinase: TOL_2206.
(3) D-glycero-alpha-D-manno-Heptose 1,7-bisphosphate <=> D-glycero-alpha-D-manno-Heptose 1-phosphate. D-glycero-alpha-D-manno-Heptose 1,7-bisphosphate + H2O <=> D-glycero-alpha-D-manno-Heptose 1-phosphate + Orthophosphate (R09771, EC 3.1.3.83). Catalysed by D-glycero-D-manno-heptose 1,7-bisphosphate phosphatase: TOL_0018.
(4) D-glycero-alpha-D-manno-Heptose 1-phosphate <=> GDP-D-glycero-alpha-D-manno-heptose. D-glycero-alpha-D-manno-Heptose 1-phosphate + GTP <=> GDP-D-glycero-alpha-D-manno-heptose + Diphosphate (R09772, EC 2.7.7.71). Catalysed by D-glycero-alpha-D-manno-heptose 1-phosphate guanylyltransferase: TOL_2195.

[UDP-MurNAc biosynthesis, anhMurNAc => UDP-MurNAc (module M00996, complete in this genome)]
(1) 1,6-Anhydro-N-acetyl-beta-muramate <=> N-Acetylmuramic acid 6-phosphate. ATP + 1,6-Anhydro-N-acetyl-beta-muramate + H2O <=> ADP + N-Acetylmuramic acid 6-phosphate (R12755, EC 2.7.1.170). Catalysed by anhydro-N-acetylmuramic acid kinase: TOL_0316.
(2) N-Acetylmuramic acid 6-phosphate <=> N-Acetylmuramate. N-Acetylmuramic acid 6-phosphate + H2O <=> N-Acetylmuramate + Orthophosphate (R11785, EC 3.1.3.105). Catalysed by N-acetyl-D-muramate 6-phosphate phosphatase: TOL_2294.
(3) N-Acetylmuramate <=> N-Acetylmuramic acid alpha-1-phosphate. N-Acetylmuramate + ATP <=> N-Acetylmuramic acid alpha-1-phosphate + ADP (R11024, EC 2.7.1.221). Catalysed by N-acetylmuramate 1-kinase: TOL_0602.
(4) N-Acetylmuramic acid alpha-1-phosphate <=> UDP-N-acetylmuramate. N-Acetylmuramic acid alpha-1-phosphate + UTP <=> UDP-N-acetylmuramate + Diphosphate (R11025, EC 2.7.7.99). Catalysed by N-acetyl-alpha-D-muramate 1-phosphate uridylyltransferase: TOL_0603.

[Serine biosynthesis, glycerate-3P => serine (module M00020, complete in this genome)]
(1) 3-Phospho-D-glycerate <=> 3-Phosphonooxypyruvate. 3-Phospho-D-glycerate + NAD+ <=> 3-Phosphonooxypyruvate + NADH + H+ (R01513, EC 1.1.1.95). Catalysed by D-3-phosphoglycerate dehydrogenase / 2-oxoglutarate reductase: TOL_3245.
(2) 3-Phosphonooxypyruvate <=> O-Phospho-L-serine. O-Phospho-L-serine + 2-Oxoglutarate <=> 3-Phosphonooxypyruvate + L-Glutamate (R04173, EC 2.6.1.52). Catalysed by phosphoserine aminotransferase: TOL_2289.
(3) O-Phospho-L-serine <=> L-Serine. O-Phospho-L-serine + H2O <=> L-Serine + Orthophosphate (R00582, EC 3.1.3.3). Catalysed by phosphoserine phosphatase: TOL_3048; phosphoserine / homoserine phosphotransferase: TOL_1620.

[Proline biosynthesis, glutamate => proline (module M00015, complete in this genome)]
(1) L-Glutamate <=> L-Glutamyl 5-phosphate. ATP + L-Glutamate <=> ADP + L-Glutamyl 5-phosphate (R00239, EC 2.7.2.11). Catalysed by glutamate 5-kinase: TOL_2884.
(2) L-Glutamyl 5-phosphate <=> L-Glutamate 5-semialdehyde. L-Glutamate 5-semialdehyde + Orthophosphate + NADP+ <=> L-Glutamyl 5-phosphate + NADPH + H+ (R03313, EC 1.2.1.41). Catalysed by glutamate-5-semialdehyde dehydrogenase: TOL_2907.
(3) L-Glutamate 5-semialdehyde <=> (S)-1-Pyrroline-5-carboxylate. L-Glutamate 5-semialdehyde <=> (S)-1-Pyrroline-5-carboxylate + H2O (R03314). Non-enzymatic.
(4) (S)-1-Pyrroline-5-carboxylate <=> L-Proline. L-Proline + NADP+ <=> (S)-1-Pyrroline-5-carboxylate + NADPH + H+ (R01251, EC 1.5.1.2). Catalysed by pyrroline-5-carboxylate reductase: TOL_3528.

[Phosphatidylethanolamine (PE) biosynthesis, PA => PS => PE (module M00093, complete in this genome)]
(1) Phosphatidate <=> CDP-diacylglycerol. CTP + Phosphatidate <=> Diphosphate + CDP-diacylglycerol (R01799, EC 2.7.7.41). Catalysed by phosphatidate cytidylyltransferase: TOL_2441.
(2) CDP-diacylglycerol <=> Phosphatidylserine. CDP-diacylglycerol + L-Serine <=> CMP + Phosphatidylserine (R01800, EC 2.7.8.8). Catalysed by CDP-diacylglycerol---serine O-phosphatidyltransferase: TOL_3258.
(3) Phosphatidylserine <=> Phosphatidylethanolamine. Phosphatidylserine <=> Phosphatidylethanolamine + CO2 (R02055, EC 4.1.1.65). Catalysed by phosphatidylserine decarboxylase: TOL_0111, TOL_3038.

[Arginine biosynthesis, ornithine => arginine (module M00844, complete in this genome)]
(1) Carbamoyl phosphate + L-Ornithine <=> L-Citrulline. Carbamoyl phosphate + L-Ornithine <=> Orthophosphate + L-Citrulline (R01398, EC 2.1.3.3). Catalysed by ornithine carbamoyltransferase: TOL_2464.
(2) L-Citrulline + L-Aspartate <=> N-(L-Arginino)succinate. ATP + L-Citrulline + L-Aspartate <=> AMP + Diphosphate + N-(L-Arginino)succinate (R01954, EC 6.3.4.5). Catalysed by argininosuccinate synthase: TOL_2393.
(3) N-(L-Arginino)succinate <=> L-Arginine + Fumarate. N-(L-Arginino)succinate <=> Fumarate + L-Arginine (R01086, EC 4.3.2.1). Catalysed by argininosuccinate lyase: TOL_3678.

[Cysteine biosynthesis, serine => cysteine (module M00021, complete in this genome)]
(1) L-Serine <=> O-Acetyl-L-serine. L-Serine + Acetyl-CoA <=> O-Acetyl-L-serine + CoA (R00586, EC 2.3.1.30). Catalysed by serine O-acetyltransferase: TOL_0945, TOL_2203, TOL_2211.
(2) O-Acetyl-L-serine + Hydrogen sulfide <=> L-Cysteine. O-Acetyl-L-serine + Hydrogen sulfide <=> L-Cysteine + Acetate (R00897, EC 2.5.1.47). Catalysed by cysteine synthase: TOL_1051.

[Glutathione biosynthesis, glutamate => glutathione (module M00118, complete in this genome)]
(1) L-Glutamate <=> gamma-L-Glutamyl-L-cysteine. ATP + L-Glutamate + L-Cysteine <=> ADP + Orthophosphate + gamma-L-Glutamyl-L-cysteine (R00894, EC 6.3.2.2). Catalysed by glutamate---cysteine ligase: TOL_3637.
(2) gamma-L-Glutamyl-L-cysteine <=> Glutathione. ATP + gamma-L-Glutamyl-L-cysteine + Glycine <=> ADP + Orthophosphate + Glutathione (R00497, EC 6.3.2.3). Catalysed by glutathione synthase: TOL_0270.

[Phosphate acetyltransferase-acetate kinase pathway, acetyl-CoA => acetate (module M00579, complete in this genome)]
(1) Acetyl-CoA <=> Acetyl phosphate. Acetyl-CoA + Orthophosphate <=> CoA + Acetyl phosphate (R00230, EC 2.3.1.8). Catalysed by phosphate acetyltransferase: TOL_1525; phosphate acetyltransferase: TOL_1055.
(2) Acetyl phosphate <=> Acetate. ATP + Acetate <=> ADP + Acetyl phosphate (R00315, EC 2.7.2.1). Catalysed by acetate kinase: TOL_1056.

[Proline degradation, proline => glutamate (module M00970, complete in this genome)]
(1) L-Proline <=> (S)-1-Pyrroline-5-carboxylate. L-Proline + Quinone <=> (S)-1-Pyrroline-5-carboxylate + Hydroquinone (R01253, EC 1.5.5.2). Catalysed by RHH-type transcriptional regulator, proline utilization regulon repressor / proline dehydrogenase / delta 1-pyrroline-5-carboxylate dehydrogenase: TOL_2050.
(2) (S)-1-Pyrroline-5-carboxylate <=> L-Glutamate 5-semialdehyde. L-Glutamate 5-semialdehyde <=> (S)-1-Pyrroline-5-carboxylate + H2O (R03314). Non-enzymatic.
